# Cardiolipin Biosynthesis CL(i-14:0/23:0/23:0/25:0) (PW290043)

Organism: Homo sapiens
Category: Metabolic

## Reactions among these elements
1. Dihydroxyacetone phosphate + NADH => Glycerol 3-phosphate + NAD; catalyst: Glycerol-3-phosphate dehydrogenase [NAD(+)], cytoplasmic (GPD1)
2. Isotetradecanoyl-CoA + Glycerol 3-phosphate => Coenzyme A + LysoPA(i-14:0/0:0); catalyst: Glycerol-3-phosphate acyltransferase (GPAM)

## Proteins
Glycerol-3-phosphate dehydrogenase [NAD(+)], cytoplasmic (GPD1, P21695); 1-Acyl-sn-glycerol-3-phosphate acyltransferase epsilon (AGPAT5, Q9NUQ2); Phosphatidate cytidylyltransferase 2 (CDS2, O95674); CDP-diacylglycerol--glycerol-3-phosphate 3-phosphatidyltransferase, mitochondrial (PGS1, Q32NB8); Phosphatidylglycerophosphatase and protein-tyrosine phosphatase 1 (PTPMT1, Q8WUK0); Cardiolipin synthase (CRLS1, Q9UJA2); Glycerol-3-phosphate acyltransferase

## Genes in the diagram
GPAM

## Metabolites
Coenzyme A; Cytidine monophosphate; Cytidine triphosphate; Dihydroxyacetone phosphate; Glycerol 3-phosphate; Hydrogen Ion; Isotetradecanoyl-CoA; LysoPA(i-14:0/0:0); NAD; NADH; PG(16:0/16:0); Phosphate; Pyrophosphate; Water

## Description
Cardiolipin (CL) is an important component of the inner mitochondrial membrane where it constitutes about 20% of the total lipid composition. It is essential for the optimal function of numerous enzymes that are involved in mitochondrial energy metabolism (Wikipedia). Cardiolipin biosynthesis occurs mainly in the mitochondria, but there also exists an alternative synthesis route for CDP-diacylglycerol that takes place in the endoplasmic reticulum. This second route may supplement this pathway. All membrane-localized enzymes are coloured dark green in the image. First, dihydroxyacetone phosphate (or glycerone phosphate) from glycolysis is used by the cytosolic enzyme glycerol-3-phosphate dehydrogenase [NAD(+)] to synthesize sn-glycerol 3-phosphate. Second, the mitochondrial outer membrane enzyme glycerol-3-phosphate acyltransferase esterifies an acyl-group to the sn-1 position of sn-glycerol 3-phosphate to form 1-acyl-sn-glycerol 3-phosphate (lysophosphatidic acid or LPA). Third, the enzyme 1-acyl-sn-glycerol-3-phosphate acyltransferase converts LPA into phosphatidic acid (PA or 1,2-diacyl-sn-glycerol 3-phosphate) by esterifying an acyl-group to the sn-2 position of the glycerol backbone. PA is then transferred to the inner mitochondrial membrane to continue cardiolipin synthesis. Fourth, magnesium-dependent phosphatidate cytidylyltransferase catalyzes the conversion of PA into CDP-diacylglycerol. Fifth, CDP-diacylglycerol--glycerol-3-phosphate 3-phosphatidyltransferase synthesizes phosphatidylglycerophosphate (PGP). Sixth, phosphatidylglycerophosphatase and protein-tyrosine phosphatase dephosphorylates PGP to form phosphatidylglycerol (PG). Last, cardiolipin synthase catalyzes the synthesis of cardiolipin by transferring a phosphatidyl group from a second CDP-diacylglycerol to PG. It requires a divalent metal cation cofactor.

## References
PMID 16678169, PMID 21173190, PMID 22409430, PMID 16460752